One subsystem of AGORA2 Lachnoclostridium nov ERR1022388, a genome-scale metabolic model of Lachnoclostridium nov ERR1022388, version 2.01: 4 reactions and 2 genes.
Reactions are grouped by the subsystem they have in other AGORA2 strains.

reaction | equation | compartment | EC | gene rule | PMID
Myo-Inositol 1-Phosphatase | Water + 1D-myo-inositol 1-phosphate(2-) -> myo-inositol + hydrogenphosphate | cytoplasm | 3.1.3.25 | ERR1022388.contigs.RAST.CDS.179 | -
inositol 2 dehydrogenase | myo-inositol + Nicotinamide adenine dinucleotide -> 2-Inosose + proton + Nicotinamide adenine dinucleotide - reduced | cytoplasm | 1.1.1.18 | ERR1022388.contigs.RAST.CDS.1610 | -
Myo-Inositol 3-Phosphatase | Water + 1D-myo-inositol 3-phosphate(2-) -> myo-inositol + hydrogenphosphate | cytoplasm | 3.1.3.25 | ERR1022388.contigs.RAST.CDS.179 | -
Myo-Inositol 4-Phosphatase | Water + 1D-myo-inositol 4-phosphate(2-) -> myo-inositol + hydrogenphosphate | cytoplasm | 3.1.3.25 | ERR1022388.contigs.RAST.CDS.179 | -

Subsystem: Inositol phosphate metabolism